diethylphosphate degradation in an organism or community that the file does not name
Subsystem of C_acetobutylicum (DriesClose/Validation-PaRMMoSaHN), a genome-scale metabolic model of an organism or community that the file does not name. It holds 5 reactions and 2 genes.

1. Glycerone phosphate phosphohydrolase (alkaline optimum) (rxn00743_c0), EC 3.1.3.2
   H2O + Glycerone-phosphate => Phosphate + Glycerone  (cytosol)
   Genes: BCPNCO_03965 or BCPNCO_09425
   KEGG R01010; MetaNetX MNXR95764

2. thiamin monophosphate phosphohydrolase (rxn01539_c0), EC 3.1.3.2
   H2O + Thiamine phosphate => Phosphate + Thiamin  (cytosol)
   Genes: BCPNCO_03965 or BCPNCO_09425
   KEGG R02135; MetaNetX MNXR104823

3. 4-Nitrophenyl phosphate phosphohydrolase (rxn02166_c0), EC 3.1.3.2
   H2O + 4-Nitrophenyl phosphate => Phosphate + PNP  (cytosol)
   Genes: BCPNCO_03965 or BCPNCO_09425
   KEGG R03024; MetaNetX MNXR107896

4. 2-Amino-4-hydroxy-6-(erythro-1,2,3-trihydroxypropyl) dihydropteridine triphosphate phosphohydrolase (alkaline optimum) (rxn03167_c0), EC 3.1.3.2, 3.1.3.1
   3 H2O + 7,8-Dihydroneopterin 3'-triphosphate => 3 Phosphate + 2 H+ + Dihydroneopterin  (cytosol)
   Genes: BCPNCO_03965 or BCPNCO_09425
   MetaNetX MNXR95665

5. alkaline phosphatase (rxn25123_c0), EC 3.1.3.2, 3.1.3.1
   H2O + ethylphosphate => Phosphate + Ethanol  (cytosol)
   Genes: BCPNCO_03965 or BCPNCO_09425

Genes: BCPNCO_03965, BCPNCO_09425